One subsystem of AGORA2 Salmonella enterica subsp enterica serovar Heidelberg str B182, a genome-scale metabolic model of Salmonella enterica subsp enterica serovar Heidelberg str B182, version 2.01: 5 reactions and 4 genes.

reaction | equation | compartment | EC | gene rule | PMID
GD1b synthase | CMP-N-acetyl-beta-neuraminate(2-) + ganglioside GM1 ⇌ CMP + GD1b + H+ | cytosol | - | WP_000348076.1 or SU5_RS05995 | -
GD2 synthase | N-Acetyl-D-galactosaminyl-1,4-beta-N-acetylneuraminyl-2,3-alpha-D- galactosyl-1,4-beta-D-glucosylceramide + CMP-N-acetyl-beta-neuraminate(2-) ⇌ CMP + GD2 + H+ | cytosol | - | WP_000348076.1 or SU5_RS05995 | -
GQ1 synthase | CMP-N-acetyl-beta-neuraminate(2-) + GT1a ⇌ CMP + GQ1 + H+ | cytosol | - | WP_000348076.1 or SU5_RS05995 | -
GT1b synthase | CMP-N-acetyl-beta-neuraminate(2-) + N-acetylneuraminosyl-D-galactosyl-N-acetyl-D-galactosaminyl-(N-acetylneuraminosyl)-D-galactosyl-D-glucosylceramide dianion ⇌ CMP + GT1b + H+ | cytosol | - | WP_000348076.1 or SU5_RS05995 | -
Sialidase, Cytosol (Neu2) | GT1b + H2O → N-acetylneuraminate + GD1b | cytosol | - | WP_000871543.1 or SU5_RS22440 | -

Genes: WP_000348076.1, SU5_RS05995, WP_000871543.1, SU5_RS22440

Subsystem: O-glycan degradation